Pathway: Biosynthesis of cofactors - Oceaniferula spumae
KEGG pathway osu01240
Organism: Oceaniferula spumae (Prokaryotes > Bacteria > Verrucomicrobiota > Oceaniferula)
Derived from the reference map by orthology, which does not show that the pathway is active here.
Class: Pathway map

Heme biosynthesis, plants and bacteria, glutamate => heme (module M00121, complete in this genome):
1. L-Glutamate => L-Glutamyl-tRNA(Glu). tRNA(Glu) + L-Glutamate + ATP <=> L-Glutamyl-tRNA(Glu) + Diphosphate + AMP (R05578, EC 6.1.1.17). Catalysed by glutamyl-tRNA synthetase: gltX (NT6N_05710).
2. L-Glutamyl-tRNA(Glu) => (S)-4-Amino-5-oxopentanoate. L-Glutamyl-tRNA(Glu) + NADPH + H+ <=> (S)-4-Amino-5-oxopentanoate + tRNA(Glu) + NADP+ (R04109, EC 1.2.1.70). Catalysed by glutamyl-tRNA reductase: hemA (NT6N_00760).
3. (S)-4-Amino-5-oxopentanoate => 5-Aminolevulinate. 5-Aminolevulinate <=> (S)-4-Amino-5-oxopentanoate (R02272, EC 5.4.3.8). Catalysed by glutamate-1-semialdehyde 2,1-aminomutase: hemL (NT6N_17560).
4. 5-Aminolevulinate => Porphobilinogen. 2 5-Aminolevulinate <=> Porphobilinogen + 2 H2O (R00036, EC 4.2.1.24). Catalysed by porphobilinogen synthase: hemB (NT6N_37580).
5. Porphobilinogen => Hydroxymethylbilane. 4 Porphobilinogen + H2O <=> Hydroxymethylbilane + 4 Ammonia (R00084, EC 2.5.1.61). Catalysed by hydroxymethylbilane synthase: hemC (NT6N_00770).
6. Hydroxymethylbilane => Uroporphyrinogen III. Hydroxymethylbilane <=> Uroporphyrinogen III + H2O (R03165, EC 4.2.1.75). Catalysed by uroporphyrinogen III methyltransferase / synthase: NT6N_00780.
7. Uroporphyrinogen III => Coproporphyrinogen III. Uroporphyrinogen III <=> Coproporphyrinogen III + 4 CO2 (R03197, EC 4.1.1.37). Catalysed by uroporphyrinogen decarboxylase: hemE (NT6N_13720).
8. Coproporphyrinogen III => Protoporphyrinogen IX. Coproporphyrinogen III + Oxygen <=> Protoporphyrinogen IX + 2 CO2 + 2 H2O (R03220, EC 1.3.3.3). Catalysed by coproporphyrinogen III oxidase: NT6N_01260.
9. Protoporphyrinogen IX => Protoporphyrin. Protoporphyrinogen IX + 3 Oxygen <=> Protoporphyrin + 3 Hydrogen peroxide (R03222, EC 1.3.3.4). Catalysed by protoporphyrinogen/coproporphyrinogen III oxidase: hemG (NT6N_04970).
10. Protoporphyrin => Heme. Protoporphyrin + Fe2+ <=> Heme + 2 H+ (R00310, EC 4.98.1.1). Catalysed by protoporphyrin/coproporphyrin ferrochelatase: hemH (NT6N_37200).

Tetrahydrofolate biosynthesis, GTP => THF (module M00126, complete in this genome):
1. GTP => Formamidopyrimidine nucleoside triphosphate. GTP + H2O <=> Formamidopyrimidine nucleoside triphosphate (R00428, EC 3.5.4.16). Catalysed by GTP cyclohydrolase IB: NT6N_36640.
2. Formamidopyrimidine nucleoside triphosphate => 2,5-Diaminopyrimidine nucleoside triphosphate. Formamidopyrimidine nucleoside triphosphate + H2O <=> 2,5-Diaminopyrimidine nucleoside triphosphate + Formate (R05046, EC 3.5.4.16). Catalysed by GTP cyclohydrolase IB: NT6N_36640.
3. 2,5-Diaminopyrimidine nucleoside triphosphate <=> 2,5-Diamino-6-(5'-triphosphoryl-3',4'-trihydroxy-2'-oxopentyl)-amino-4-oxopyrimidine (R05048, EC 3.5.4.16). Catalysed by GTP cyclohydrolase IB: NT6N_36640.
4. 2,5-Diamino-6-(5'-triphosphoryl-3',4'-trihydroxy-2'-oxopentyl)-amino-4-oxopyrimidine => 7,8-Dihydroneopterin 3'-triphosphate. 7,8-Dihydroneopterin 3'-triphosphate + H2O <=> 2,5-Diamino-6-(5'-triphosphoryl-3',4'-trihydroxy-2'-oxopentyl)-amino-4-oxopyrimidine (R04639, EC 3.5.4.16). Catalysed by GTP cyclohydrolase IB: NT6N_36640.
5. 7,8-Dihydroneopterin 3'-triphosphate => Dihydroneopterin phosphate. Reaction R04638. No gene is listed for this step.
6. Dihydroneopterin phosphate => 7,8-Dihydroneopterin. Reaction R04621. No gene is listed for this step.
- Alternative to steps 5-6: 7,8-Dihydroneopterin 3'-triphosphate => 7,8-Dihydroneopterin. 7,8-Dihydroneopterin 3'-triphosphate + 3 H2O <=> 7,8-Dihydroneopterin + 3 Orthophosphate (R04620, EC 3.1.3.1). Catalysed by alkaline phosphatase D: NT6N_08050, phoD (NT6N_26070), NT6N_35990.
7. 7,8-Dihydroneopterin => 6-(Hydroxymethyl)-7,8-dihydropterin. 7,8-Dihydroneopterin <=> Glycolaldehyde + 6-(Hydroxymethyl)-7,8-dihydropterin (R03504, EC 4.1.2.25). Catalysed by 7,8-dihydroneopterin aldolase/epimerase/oxygenase: NT6N_31350.
8. 6-(Hydroxymethyl)-7,8-dihydropterin => 6-Hydroxymethyl-7,8-dihydropterin diphosphate. ATP + 6-(Hydroxymethyl)-7,8-dihydropterin <=> AMP + 6-Hydroxymethyl-7,8-dihydropterin diphosphate (R03503, EC 2.7.6.3). Catalysed by 2-amino-4-hydroxy-6-hydroxymethyldihydropteridine diphosphokinase: folK (NT6N_35240).
9. From the product of step 7: 6-(Hydroxymethyl)-7,8-dihydropterin => Dihydropteroate. 6-(Hydroxymethyl)-7,8-dihydropterin + 4-Aminobenzoate <=> Dihydropteroate + H2O (R03066, EC 2.5.1.15). Catalysed by dihydropteroate synthase: NT6N_32980.
10. From the product of step 8: 6-Hydroxymethyl-7,8-dihydropterin diphosphate => Dihydropteroate. 6-Hydroxymethyl-7,8-dihydropterin diphosphate + 4-Aminobenzoate <=> Diphosphate + Dihydropteroate (R03067, EC 2.5.1.15). Catalysed by dihydropteroate synthase: NT6N_32980.
11. Dihydropteroate => Dihydrofolate. ATP + Dihydropteroate + L-Glutamate <=> ADP + Orthophosphate + Dihydrofolate (R02237, EC 6.3.2.12, 6.3.2.17). Catalysed by dihydrofolate synthase / folylpolyglutamate synthase: folC (NT6N_09730).
12. Dihydrofolate <=> Tetrahydrofolate. Tetrahydrofolate + NAD+ <=> Dihydrofolate + NADH + H+ (R00936, EC 1.5.1.3). Catalysed by dihydrofolate reductase: NT6N_35190. Alternatively: Tetrahydrofolate + NADP+ <=> Dihydrofolate + NADPH + H+ (R00939, EC 1.5.1.3). Catalysed by dihydrofolate reductase: NT6N_35190.

Pyrimidine ribonucleotide biosynthesis, UMP => UDP/UTP,CDP/CTP (module M00052, complete in this genome):
1. UMP <=> UDP. ATP + UMP <=> ADP + UDP (R00158, EC 2.7.4.22). Catalysed by uridylate kinase: pyrH (NT6N_28010).
2. UDP <=> UTP. ATP + UDP <=> ADP + UTP (R00156, EC 2.7.4.6). Catalysed by nucleoside-diphosphate kinase: NT6N_01330.
3. UTP => CTP. ATP + UTP + Ammonia <=> ADP + Orthophosphate + CTP (R00571, EC 6.3.4.2). Catalysed by CTP synthase: pyrG (NT6N_40580). Alternatively: ATP + UTP + L-Glutamine + H2O <=> ADP + Orthophosphate + CTP + L-Glutamate (R00573, EC 6.3.4.2). Catalysed by CTP synthase: pyrG.
4. CTP <=> CDP. ATP + CDP <=> ADP + CTP (R00570, EC 2.7.4.6). Catalysed by nucleoside-diphosphate kinase: NT6N_01330.

NAD biosynthesis, aspartate => quinolinate => NAD (module M00115, complete in this genome):
1. L-Aspartate => Iminoaspartate. L-Aspartate + Oxygen <=> Iminoaspartate + Hydrogen peroxide (R00481, EC 1.4.3.16). Catalysed by L-aspartate oxidase: nadB (NT6N_34240).
2. Iminoaspartate => Quinolinate. Quinolinate + 2 H2O + Orthophosphate <=> Iminoaspartate + Glycerone phosphate (R04292, EC 2.5.1.72). Catalysed by quinolinate synthase: nadA (NT6N_11790).
3. Quinolinate => Nicotinate D-ribonucleotide. Nicotinate D-ribonucleotide + Diphosphate + CO2 <=> Quinolinate + 5-Phospho-alpha-D-ribose 1-diphosphate (R03348, EC 2.4.2.19). Catalysed by nicotinate-nucleotide pyrophosphorylase (carboxylating): NT6N_08840.
4. Nicotinate D-ribonucleotide => Deamino-NAD+. ATP + Nicotinate D-ribonucleotide <=> Diphosphate + Deamino-NAD+ (R03005, EC 2.7.7.18). Catalysed by nicotinate-nucleotide adenylyltransferase: nadD (NT6N_00920).
5. Deamino-NAD+ => NAD+. ATP + Deamino-NAD+ + L-Glutamine + H2O <=> AMP + Diphosphate + NAD+ + L-Glutamate (R00257, EC 6.3.5.1). Catalysed by NAD+ synthase (glutamine-hydrolysing): nadE (NT6N_03330).

Pantothenate biosynthesis, valine/L-aspartate => pantothenate (module M00119, complete in this genome):
1. L-Valine <=> 3-Methyl-2-oxobutanoic acid. L-Valine + 2-Oxoglutarate <=> 3-Methyl-2-oxobutanoic acid + L-Glutamate (R01214, EC 2.6.1.42). Catalysed by branched-chain amino acid aminotransferase: NT6N_08180, NT6N_10100.
2. 3-Methyl-2-oxobutanoic acid => 2-Dehydropantoate. 5,10-Methylenetetrahydrofolate + 3-Methyl-2-oxobutanoic acid + H2O <=> Tetrahydrofolate + 2-Dehydropantoate (R01226, EC 2.1.2.11). Catalysed by 3-methyl-2-oxobutanoate hydroxymethyltransferase: panB (NT6N_35230).
3. 2-Dehydropantoate => (R)-Pantoate. (R)-Pantoate + NADP+ <=> 2-Dehydropantoate + NADPH + H+ (R02472, EC 1.1.1.169). Catalysed by 2-dehydropantoate 2-reductase: panE (NT6N_32770).
4. New starting compound: L-Aspartate => beta-Alanine. L-Aspartate <=> beta-Alanine + CO2 (R00489, EC 4.1.1.11). Catalysed by aspartate 1-decarboxylase: panD (NT6N_35620).
5. (R)-Pantoate + beta-Alanine => Pantothenate. ATP + (R)-Pantoate + beta-Alanine <=> AMP + Diphosphate + Pantothenate (R02473, EC 6.3.2.1). Catalysed by pantoate--beta-alanine ligase: panC (NT6N_38550).

Coenzyme A biosynthesis, pantothenate => CoA (module M00120, complete in this genome):
1. Pantothenate => D-4'-Phosphopantothenate. ATP + Pantothenate <=> ADP + D-4'-Phosphopantothenate (R03018, EC 2.7.1.33). Catalysed by type III pantothenate kinase: coaX (NT6N_14050).
2. D-4'-Phosphopantothenate => (R)-4'-Phosphopantothenoyl-L-cysteine. CTP + D-4'-Phosphopantothenate + L-Cysteine <=> CMP + Diphosphate + (R)-4'-Phosphopantothenoyl-L-cysteine (R04231, EC 6.3.2.5). Catalysed by phosphopantothenoylcysteine decarboxylase / phosphopantothenate---cysteine ligase: NT6N_10700.
3. (R)-4'-Phosphopantothenoyl-L-cysteine => Pantetheine 4'-phosphate. (R)-4'-Phosphopantothenoyl-L-cysteine <=> Pantetheine 4'-phosphate + CO2 (R03269, EC 4.1.1.36). Catalysed by phosphopantothenoylcysteine decarboxylase: NT6N_10690; phosphopantothenoylcysteine decarboxylase / phosphopantothenate---cysteine ligase: NT6N_10700.
4. Pantetheine 4'-phosphate => Dephospho-CoA. ATP + Pantetheine 4'-phosphate <=> Diphosphate + Dephospho-CoA (R03035, EC 2.7.7.3). Catalysed by pantetheine-phosphate adenylyltransferase: coaD (NT6N_00140).
5. Dephospho-CoA => CoA. ATP + Dephospho-CoA <=> ADP + CoA (R00130, EC 2.7.1.24). Catalysed by dephospho-CoA kinase: coaE (NT6N_09650).

C1-unit interconversion, prokaryotes (module M00140, complete in this genome):
1. Tetrahydrofolate => 5,10-Methylenetetrahydrofolate. 5,10-Methylenetetrahydrofolate + Glycine + H2O <=> Tetrahydrofolate + L-Serine (R00945, EC 2.1.2.1). Catalysed by glycine hydroxymethyltransferase: NT6N_38810.
2. 5,10-Methylenetetrahydrofolate <=> 5,10-Methenyltetrahydrofolate. 5,10-Methylenetetrahydrofolate + NADP+ <=> 5,10-Methenyltetrahydrofolate + NADPH (R01220, EC 1.5.1.5). Catalysed by methylenetetrahydrofolate dehydrogenase (NADP+) / methenyltetrahydrofolate cyclohydrolase: folD (NT6N_35670).
3. 5,10-Methenyltetrahydrofolate <=> 10-Formyltetrahydrofolate. 5,10-Methenyltetrahydrofolate + H2O <=> 10-Formyltetrahydrofolate + H+ (R01655, EC 3.5.4.9). Catalysed by methylenetetrahydrofolate dehydrogenase (NADP+) / methenyltetrahydrofolate cyclohydrolase: folD.
4. 10-Formyltetrahydrofolate => Tetrahydrofolate. Tetrahydrofolate + Formate + ATP <=> ADP + Orthophosphate + 10-Formyltetrahydrofolate (R00943, EC 6.3.4.3). Catalysed by formate--tetrahydrofolate ligase: fhs (NT6N_31890).

Lipoic acid biosynthesis, plants and bacteria, octanoyl-ACP => dihydrolipoyl-E2/H (module M00881, complete in this genome):
1. Octanoyl-[acp] => [Lipoyl-carrier protein E2]-N6-octanoyl-L-lysine. Octanoyl-[acp] + Lipoyl-carrier protein E2 <=> [Lipoyl-carrier protein E2]-N6-octanoyl-L-lysine + Acyl-carrier protein (R12427, EC 2.3.1.181). Catalysed by lipoyl(octanoyl) transferase: lipB (NT6N_06690).
2. [Lipoyl-carrier protein E2]-N6-octanoyl-L-lysine => Enzyme N6-(dihydrolipoyl)lysine. [Lipoyl-carrier protein E2]-N6-octanoyl-L-lysine + [Fe-S] cluster scaffold protein carrying a [4Fe-4S]2+ cluster + 2 S-Adenosyl-L-methionine + 2 Reduced [2Fe-2S] ferredoxin + 8 H+ <=> Enzyme N6-(dihydrolipoyl)lysine + [Fe-S] cluster scaffold protein + 2 Hydrogen sulfide + 4 Fe2+ + 2 L-Methionine + 2 5'-Deoxyadenosine + 2 Oxidized [2Fe-2S] ferredoxin (R12423, EC 2.8.1.8). Catalysed by lipoyl synthase: lipA (NT6N_30960).
3. From the substrate of step 1: Octanoyl-[acp] => [Glycine cleavage system H]-N6-octanoyl-L-lysine. Octanoyl-[acp] + Glycine cleavage system H <=> [Glycine cleavage system H]-N6-octanoyl-L-lysine + Acyl-carrier protein (R12428, EC 2.3.1.181). Catalysed by lipoyl(octanoyl) transferase: lipB; lipoyl(octanoyl) transferase: NT6N_17020.
4. [Glycine cleavage system H]-N6-octanoyl-L-lysine => Dihydrolipoylprotein. [Glycine cleavage system H]-N6-octanoyl-L-lysine + [Fe-S] cluster scaffold protein carrying a [4Fe-4S]2+ cluster + 2 S-Adenosyl-L-methionine + 2 Reduced [2Fe-2S] ferredoxin + 8 H+ <=> Dihydrolipoylprotein + [Fe-S] cluster scaffold protein + 2 Hydrogen sulfide + 4 Fe2+ + 2 L-Methionine + 2 5'-Deoxyadenosine + 2 Oxidized [2Fe-2S] ferredoxin (R12424, EC 2.8.1.8). Catalysed by lipoyl synthase: lipA.

Riboflavin biosynthesis, plants and bacteria, GTP => riboflavin/FMN/FAD (module M00125, partly present):
1. GTP => 2,5-Diamino-6-(5-phospho-D-ribosylamino)pyrimidin-4(3H)-one. GTP + 4 H2O <=> Formate + 2,5-Diamino-6-(5-phospho-D-ribosylamino)pyrimidin-4(3H)-one + 2 Orthophosphate (R00425, EC 3.5.4.25). Catalysed by 3,4-dihydroxy 2-butanone 4-phosphate synthase / GTP cyclohydrolase II: ribBA (NT6N_00110).
2. 2,5-Diamino-6-(5-phospho-D-ribosylamino)pyrimidin-4(3H)-one => 5-Amino-6-(5'-phosphoribosylamino)uracil. 2,5-Diamino-6-(5-phospho-D-ribosylamino)pyrimidin-4(3H)-one + H2O <=> 5-Amino-6-(5'-phosphoribosylamino)uracil + Ammonia (R03459, EC 3.5.4.26). Catalysed by diaminohydroxyphosphoribosylaminopyrimidine deaminase / 5-amino-6-(5-phosphoribosylamino)uracil reductase: ribD (NT6N_23450).
3. 5-Amino-6-(5'-phosphoribosylamino)uracil => 5-Amino-6-(5'-phospho-D-ribitylamino)uracil. 5-Amino-6-(5'-phospho-D-ribitylamino)uracil + NADP+ <=> 5-Amino-6-(5'-phosphoribosylamino)uracil + NADPH + H+ (R03458, EC 1.1.1.193). Catalysed by diaminohydroxyphosphoribosylaminopyrimidine deaminase / 5-amino-6-(5-phosphoribosylamino)uracil reductase: ribD.
4. 5-Amino-6-(5'-phospho-D-ribitylamino)uracil => 5-Amino-6-(1-D-ribitylamino)uracil. Reaction R07280. No gene is listed for this step.
5. New starting compound: D-Ribulose 5-phosphate => L-3,4-Dihydroxybutan-2-one 4-phosphate. D-Ribulose 5-phosphate <=> L-3,4-Dihydroxybutan-2-one 4-phosphate + Formate (R07281, EC 4.1.99.12). Catalysed by 3,4-dihydroxy 2-butanone 4-phosphate synthase / GTP cyclohydrolase II: ribBA.
6. 5-Amino-6-(1-D-ribitylamino)uracil + L-3,4-Dihydroxybutan-2-one 4-phosphate => 6,7-Dimethyl-8-(D-ribityl)lumazine. 5-Amino-6-(1-D-ribitylamino)uracil + L-3,4-Dihydroxybutan-2-one 4-phosphate <=> 6,7-Dimethyl-8-(D-ribityl)lumazine + 2 H2O + Orthophosphate (R04457, EC 2.5.1.78). Catalysed by 6,7-dimethyl-8-ribityllumazine synthase: ribH (NT6N_13000).
7. 6,7-Dimethyl-8-(D-ribityl)lumazine => Riboflavin. 2 6,7-Dimethyl-8-(D-ribityl)lumazine <=> Riboflavin + 5-Amino-6-(1-D-ribitylamino)uracil (R00066, EC 2.5.1.9). Catalysed by riboflavin synthase: ribE (NT6N_35170).
8. Riboflavin => FMN. ATP + Riboflavin <=> ADP + FMN (R00549, EC 2.7.1.26). Catalysed by riboflavin kinase / FMN adenylyltransferase: ribF (NT6N_40340).
9. FMN => FAD. ATP + FMN <=> Diphosphate + FAD (R00161, EC 2.7.7.2). Catalysed by riboflavin kinase / FMN adenylyltransferase: ribF.

Menaquinone biosynthesis, chorismate (+ polyprenyl-PP) => menaquinol (module M00116, partly present):
1. Chorismate <=> Isochorismate (R01717, EC 5.4.4.2). Catalysed by menaquinone-specific isochorismate synthase: NT6N_13070.
2. Isochorismate => 2-Succinyl-5-enolpyruvyl-6-hydroxy-3-cyclohexene-1-carboxylate. Isochorismate + 2-Oxoglutarate <=> 2-Succinyl-5-enolpyruvyl-6-hydroxy-3-cyclohexene-1-carboxylate + CO2 (R08165, EC 2.2.1.9). Catalysed by 2-succinyl-5-enolpyruvyl-6-hydroxy-3-cyclohexene-1-carboxylate synthase: menD (NT6N_38540).
3. 2-Succinyl-5-enolpyruvyl-6-hydroxy-3-cyclohexene-1-carboxylate => (1R,6R)-6-Hydroxy-2-succinylcyclohexa-2,4-diene-1-carboxylate. 2-Succinyl-5-enolpyruvyl-6-hydroxy-3-cyclohexene-1-carboxylate <=> (1R,6R)-6-Hydroxy-2-succinylcyclohexa-2,4-diene-1-carboxylate + Pyruvate (R08166, EC 4.2.99.20). Catalysed by 2-succinyl-6-hydroxy-2,4-cyclohexadiene-1-carboxylate synthase: menH (NT6N_12110).
4. (1R,6R)-6-Hydroxy-2-succinylcyclohexa-2,4-diene-1-carboxylate => 2-Succinylbenzoate. 2-Succinylbenzoate + H2O <=> (1R,6R)-6-Hydroxy-2-succinylcyclohexa-2,4-diene-1-carboxylate (R04031, EC 4.2.1.113). Catalysed by o-succinylbenzoate synthase: NT6N_33910.
5. 2-Succinylbenzoate => 2-Succinylbenzoyl-CoA. ATP + 2-Succinylbenzoate + CoA <=> AMP + Diphosphate + 2-Succinylbenzoyl-CoA (R04030, EC 6.2.1.26). Catalysed by o-succinylbenzoate---CoA ligase: NT6N_33920.
6. 2-Succinylbenzoyl-CoA => 1,4-Dihydroxy-2-naphthoyl-CoA. 2-Succinylbenzoyl-CoA <=> 1,4-Dihydroxy-2-naphthoyl-CoA + H2O (R07263, EC 4.1.3.36). Catalysed by naphthoate synthase: menB (NT6N_12100).
7. 1,4-Dihydroxy-2-naphthoyl-CoA => 1,4-Dihydroxy-2-naphthoate. Reaction R07262. No gene is listed for this step.
8. 1,4-Dihydroxy-2-naphthoate + all-trans-Polyprenyl diphosphate => Demethylmenaquinol. all-trans-Polyprenyl diphosphate + 1,4-Dihydroxy-2-naphthoate <=> Demethylmenaquinol + Diphosphate + CO2 (R10757, EC 2.5.1.74). Catalysed by 1,4-dihydroxy-2-naphthoate polyprenyltransferase: menA (NT6N_33900).
9. Demethylmenaquinol => Menaquinol. Demethylmenaquinol + S-Adenosyl-L-methionine <=> Menaquinol + S-Adenosyl-L-homocysteine (R09736, EC 2.1.1.163). Catalysed by demethylmenaquinone methyltransferase / 2-methoxy-6-polyprenyl-1,4-benzoquinol methylase: menG (NT6N_30800).

Heme biosynthesis, bacteria, glutamyl-tRNA => coproporphyrin III => heme (module M00926, partly present):
1. L-Glutamyl-tRNA(Glu) => (S)-4-Amino-5-oxopentanoate. Reaction R04109 (hemA), as in step 2 of module M00121.
2. (S)-4-Amino-5-oxopentanoate => 5-Aminolevulinate. Reaction R02272 (hemL), as in step 3 of module M00121.
3. 5-Aminolevulinate => Porphobilinogen. Reaction R00036 (hemB), as in step 4 of module M00121.
4. Porphobilinogen => Hydroxymethylbilane. Reaction R00084 (hemC), as in step 5 of module M00121.
5. Hydroxymethylbilane => Uroporphyrinogen III. Reaction R03165 (NT6N_00780), as in step 6 of module M00121.
6. Uroporphyrinogen III => Coproporphyrinogen III. Reaction R03197 (hemE), as in step 7 of module M00121.
7. Coproporphyrinogen III => Coproporphyrin III. Coproporphyrinogen III + 3 Oxygen <=> Coproporphyrin III + 3 Hydrogen peroxide (R04178, EC 1.3.3.15). Catalysed by protoporphyrinogen/coproporphyrinogen III oxidase: hemG.
8. Coproporphyrin III => Fe-coproporphyrin III. Fe-coproporphyrin III + 2 H+ <=> Coproporphyrin III + Fe2+ (R11329, EC 4.99.1.9). Catalysed by protoporphyrin/coproporphyrin ferrochelatase: hemH.
9. Fe-coproporphyrin III => Heme. Reaction R11522. No gene is listed for this step.

Thiamine biosynthesis, prokaryotes, AIR (+ DXP/tyrosine) => TMP/TPP (module M00127, partly present):
1. Sulfur-carrier protein => Adenylyl-[sulfur-carrier protein]. Reaction R07459. No gene is listed for this step.
2. Adenylyl-[sulfur-carrier protein] => Thiocarboxy-[sulfur-carrier protein]. Reaction R07461. No gene is listed for this step.
3. New starting compound: L-Tyrosine => Iminoglycine. L-Tyrosine + S-Adenosyl-L-methionine + Reduced acceptor <=> Iminoglycine + 4-Cresol + 5'-Deoxyadenosine + L-Methionine + Acceptor (R10246, EC 4.1.99.19). Catalysed by 2-iminoacetate synthase: thiH (NT6N_09960).
4. 1-Deoxy-D-xylulose 5-phosphate + Iminoglycine + Thiocarboxy-[sulfur-carrier protein] => 2-[(2R,5Z)-2-Carboxy-4-methylthiazol-5(2H)-ylidene]ethyl phosphate. 1-Deoxy-D-xylulose 5-phosphate + Iminoglycine + Thiocarboxy-[sulfur-carrier protein] <=> 2-[(2R,5Z)-2-Carboxy-4-methylthiazol-5(2H)-ylidene]ethyl phosphate + Sulfur-carrier protein + 2 H2O (R10247, EC 2.8.1.10). Catalysed by thiazole synthase: thiG (NT6N_06040).
5. 2-[(2R,5Z)-2-Carboxy-4-methylthiazol-5(2H)-ylidene]ethyl phosphate => 2-(2-Carboxy-4-methylthiazol-5-yl)ethyl phosphate. Reaction R09977. No gene is listed for this step.
6. New starting compound: Aminoimidazole ribotide => 4-Amino-2-methyl-5-(phosphooxymethyl)pyrimidine. Aminoimidazole ribotide + S-Adenosyl-L-methionine <=> 4-Amino-2-methyl-5-(phosphooxymethyl)pyrimidine + 5'-Deoxyadenosine + L-Methionine + Formate + CO (R03472, EC 4.1.99.17). Catalysed by phosphomethylpyrimidine synthase: thiC (NT6N_11080).
7. 4-Amino-2-methyl-5-(phosphooxymethyl)pyrimidine => 4-Amino-5-hydroxymethyl-2-methylpyrimidine diphosphate. ATP + 4-Amino-2-methyl-5-(phosphooxymethyl)pyrimidine <=> ADP + 4-Amino-5-hydroxymethyl-2-methylpyrimidine diphosphate (R04509, EC 2.7.4.7). Catalysed by hydroxymethylpyrimidine/phosphomethylpyrimidine kinase: NT6N_14440.
8. 4-Amino-5-hydroxymethyl-2-methylpyrimidine diphosphate + 2-(2-Carboxy-4-methylthiazol-5-yl)ethyl phosphate => Thiamin monophosphate. 4-Amino-5-hydroxymethyl-2-methylpyrimidine diphosphate + 2-(2-Carboxy-4-methylthiazol-5-yl)ethyl phosphate <=> Thiamin monophosphate + Diphosphate + CO2 (R10712, EC 2.5.1.3). Catalysed by thiamine-phosphate pyrophosphorylase: thiE (NT6N_11750).
9. Thiamin monophosphate => Thiamin diphosphate. ATP + Thiamin monophosphate <=> ADP + Thiamin diphosphate (R00617, EC 2.7.4.16). Catalysed by thiamine-monophosphate kinase: thiL (NT6N_00160).

De novo pyrimidine biosynthesis, glutamine (+ PRPP) => UMP (module M00051, partly present):
1. L-Glutamine => Carbamoyl phosphate. 2 ATP + L-Glutamine + HCO3- + H2O <=> 2 ADP + Orthophosphate + L-Glutamate + Carbamoyl phosphate (R00575, EC 6.3.5.5). Catalysed by carbamoyl-phosphate synthase large subunit: NT6N_23490; carbamoyl-phosphate synthase small subunit: carA (NT6N_37430).
2. Carbamoyl phosphate => N-Carbamoyl-L-aspartate. Carbamoyl phosphate + L-Aspartate <=> Orthophosphate + N-Carbamoyl-L-aspartate (R01397, EC 2.1.3.2). Catalysed by aspartate carbamoyltransferase catalytic subunit: pyrB_1 (NT6N_02570), pyrB_2 (NT6N_19410).
3. N-Carbamoyl-L-aspartate => (S)-Dihydroorotate. (S)-Dihydroorotate + H2O <=> N-Carbamoyl-L-aspartate (R01993, EC 3.5.2.3). Catalysed by dihydroorotase: NT6N_02580.
4. (S)-Dihydroorotate => Orotate. (S)-Dihydroorotate + Quinone <=> Orotate + Hydroquinone (R01868, EC 1.3.5.2). Catalysed by dihydroorotate dehydrogenase: pyrD (NT6N_06730).
5. Orotate + 5-Phospho-alpha-D-ribose 1-diphosphate => Orotidine 5'-phosphate. Orotidine 5'-phosphate + Diphosphate <=> Orotate + 5-Phospho-alpha-D-ribose 1-diphosphate (R01870, EC 2.4.2.10). Catalysed by orotate phosphoribosyltransferase: pyrE (NT6N_32130).
6. Orotidine 5'-phosphate => UMP. Orotidine 5'-phosphate <=> UMP + CO2 (R00965, EC 4.1.1.23). Catalysed by orotidine-5'-phosphate decarboxylase: pyrF (NT6N_08260).

Pimeloyl-ACP biosynthesis, BioC-BioH pathway, malonyl-ACP => pimeloyl-ACP (module M00572, partly present):
1. Malonyl-[acyl-carrier protein] => Malonyl-[acp] methyl ester. Reaction R09543. No gene is listed for this step.
2. Malonyl-[acp] methyl ester => 3-Ketoglutaryl-[acp] methyl ester. Malonyl-[acp] methyl ester + Malonyl-[acyl-carrier protein] <=> 3-Ketoglutaryl-[acp] methyl ester + CO2 + Acyl-carrier protein (R10115, EC 2.3.1.179). Catalysed by 3-oxoacyl-[acyl-carrier-protein] synthase II: NT6N_09870, NT6N_28100, NT6N_31150.
3. 3-Ketoglutaryl-[acp] methyl ester => 3-Hydroxyglutaryl-[acp] methyl ester. 3-Ketoglutaryl-[acp] methyl ester + NADPH + H+ <=> 3-Hydroxyglutaryl-[acp] methyl ester + NADP+ (R10116, EC 1.1.1.100). Catalysed by 3-oxoacyl-[acyl-carrier protein] reductase: fabG_1 (NT6N_28080), NT6N_32090, fabG_2 (NT6N_40100).
4. 3-Hydroxyglutaryl-[acp] methyl ester => Enoylglutaryl-[acp] methyl ester. 3-Hydroxyglutaryl-[acp] methyl ester <=> Enoylglutaryl-[acp] methyl ester + H2O (R10117, EC 4.2.1.59). Catalysed by 3-hydroxyacyl-[acyl-carrier-protein] dehydratase: fabZ (NT6N_28130).
5. Enoylglutaryl-[acp] methyl ester => Glutaryl-[acp] methyl ester. Reaction R10118. No gene is listed for this step.
6. Glutaryl-[acp] methyl ester => 3-Ketopimeloyl-[acp] methyl ester. Glutaryl-[acp] methyl ester + Malonyl-[acyl-carrier protein] <=> 3-Ketopimeloyl-[acp] methyl ester + CO2 + Acyl-carrier protein (R10119, EC 2.3.1.179). Catalysed by 3-oxoacyl-[acyl-carrier-protein] synthase II: NT6N_09870, NT6N_28100, NT6N_31150.
7. 3-Ketopimeloyl-[acp] methyl ester => 3-Hydroxypimeloyl-[acp] methyl ester. 3-Ketopimeloyl-[acp] methyl ester + NADPH + H+ <=> 3-Hydroxypimeloyl-[acp] methyl ester + NADP+ (R10120, EC 1.1.1.100). Catalysed by 3-oxoacyl-[acyl-carrier protein] reductase: fabG_1, NT6N_32090, fabG_2.
8. 3-Hydroxypimeloyl-[acp] methyl ester => Enoylpimeloyl-[acp] methyl ester. 3-Hydroxypimeloyl-[acp] methyl ester <=> Enoylpimeloyl-[acp] methyl ester + H2O (R10121, EC 4.2.1.59). Catalysed by 3-hydroxyacyl-[acyl-carrier-protein] dehydratase: fabZ.
9. Enoylpimeloyl-[acp] methyl ester => Pimeloyl-[acyl-carrier protein] methyl ester. Reaction R10122. No gene is listed for this step.
10. Pimeloyl-[acyl-carrier protein] methyl ester => Pimeloyl-[acyl-carrier protein]. Reaction R09725. No gene is listed for this step.

Ascorbate biosynthesis, animals, glucose-1P => ascorbate (module M00129, partly present):
1. D-Glucose 1-phosphate => UDP-glucose. UTP + D-Glucose 1-phosphate <=> Diphosphate + UDP-glucose (R00289, EC 2.7.7.9). Catalysed by UTP--glucose-1-phosphate uridylyltransferase: NT6N_00450.
2. UDP-glucose => UDP-glucuronate. UDP-glucose + H2O + 2 NAD+ <=> UDP-glucuronate + 2 NADH + 2 H+ (R00286, EC 1.1.1.22). Catalysed by UDPglucose 6-dehydrogenase: ugdH (NT6N_18170).
3. UDP-glucuronate => beta-D-Glucuronoside. Reaction R01383. No gene is listed for this step.
4. beta-D-Glucuronoside => D-Glucuronate. H2O + beta-D-Glucuronoside <=> D-Glucuronate + Alcohol (R01478, EC 3.2.1.31). Catalysed by beta-glucuronidase: NT6N_18510.
5. D-Glucuronate => L-Gulonate. Reaction R01481. No gene is listed for this step.
6. L-Gulonate => L-Gulono-1,4-lactone. L-Gulono-1,4-lactone + H2O <=> L-Gulonate (R02933, EC 3.1.1.17). Catalysed by gluconolactonase: NT6N_22850.
7. L-Gulono-1,4-lactone => Ascorbate. Reaction R03184 then R00647 or R10053. No gene is listed for this step.

Pyridoxal phosphate biosynthesis, erythrose-4P => pyridoxal-P (module M00124, partly present):
1. D-Erythrose 4-phosphate <=> 4-Phospho-D-erythronate. Reaction R01825. No gene is listed for this step.
2. 4-Phospho-D-erythronate <=> 2-Oxo-3-hydroxy-4-phosphobutanoate. Reaction R04210. No gene is listed for this step.
3. 2-Oxo-3-hydroxy-4-phosphobutanoate <=> O-Phospho-4-hydroxy-L-threonine. Reaction R05085. No gene is listed for this step.
4. O-Phospho-4-hydroxy-L-threonine => 2-Amino-3-oxo-4-phosphonooxybutyrate. O-Phospho-4-hydroxy-L-threonine + NAD+ <=> 2-Amino-3-oxo-4-phosphonooxybutyrate + NADH + H+ (R05681, EC 1.1.1.262). Catalysed by 4-hydroxythreonine-4-phosphate dehydrogenase: pdxA (NT6N_16940).
5. 2-Amino-3-oxo-4-phosphonooxybutyrate => 3-Amino-2-oxopropyl phosphate. 2-Amino-3-oxo-4-phosphonooxybutyrate <=> 3-Amino-2-oxopropyl phosphate + CO2 (R07406, EC 1.1.1.262). Catalysed by 4-hydroxythreonine-4-phosphate dehydrogenase: pdxA.
6. 3-Amino-2-oxopropyl phosphate => Pyridoxine phosphate. 3-Amino-2-oxopropyl phosphate + 1-Deoxy-D-xylulose 5-phosphate <=> Pyridoxine phosphate + Orthophosphate + 2 H2O (R05838, EC 2.6.99.2). Catalysed by pyridoxine 5-phosphate synthase: pdxJ (NT6N_00290).
7. Pyridoxine phosphate => Pyridoxal phosphate. Pyridoxine phosphate + Oxygen <=> Hydrogen peroxide + Pyridoxal phosphate (R00278, EC 1.4.3.5). Catalysed by pyridoxamine 5'-phosphate oxidase: pdxH (NT6N_36700).

Molybdenum cofactor biosynthesis, GTP => molybdenum cofactor (module M00880, partly present):
1. GTP => (8S)-3',8-Cyclo-7,8-dihydroguanosine 5'-triphosphate. GTP + S-Adenosyl-L-methionine + Reduced acceptor <=> (8S)-3',8-Cyclo-7,8-dihydroguanosine 5'-triphosphate + 5'-Deoxyadenosine + L-Methionine + Acceptor (R09394, EC 4.1.99.22). Catalysed by GTP 3',8-cyclase: moaA (NT6N_30070).
2. (8S)-3',8-Cyclo-7,8-dihydroguanosine 5'-triphosphate => Precursor Z. (8S)-3',8-Cyclo-7,8-dihydroguanosine 5'-triphosphate + H2O <=> Precursor Z + Diphosphate (R11372, EC 4.6.1.17). Catalysed by cyclic pyranopterin monophosphate synthase: moaC (NT6N_30040).
3. Precursor Z => Molybdopterin. Precursor Z + 2 Thiocarboxy-[sulfur-carrier protein] <=> Molybdopterin + 2 Sulfur-carrier protein (R09395, EC 2.8.1.12). Catalysed by molybdopterin synthase catalytic subunit: moaE (NT6N_30020).
4. Molybdopterin => Adenylated molybdopterin. Reaction R09726. No gene is listed for this step.
5. Adenylated molybdopterin => Molybdoenzyme molybdenum cofactor. Adenylated molybdopterin + Molybdate <=> Molybdoenzyme molybdenum cofactor + AMP + H2O (R09735, EC 2.10.1.1). Catalysed by molybdopterin molybdotransferase: moeA (NT6N_30050).

Adenine ribonucleotide biosynthesis, IMP => ADP,ATP (module M00049, partly present):
1. IMP => N6-(1,2-Dicarboxyethyl)-AMP. GTP + IMP + L-Aspartate <=> GDP + Orthophosphate + N6-(1,2-Dicarboxyethyl)-AMP (R01135, EC 6.3.4.4). Catalysed by adenylosuccinate synthase: purA (NT6N_37420).
2. N6-(1,2-Dicarboxyethyl)-AMP => AMP. N6-(1,2-Dicarboxyethyl)-AMP <=> Fumarate + AMP (R01083, EC 4.3.2.2). Catalysed by adenylosuccinate lyase: NT6N_39360.
3. AMP => ADP. Reaction R00127 or R00333. No gene is listed for this step.
4. ADP => ATP. ATP + NDP <=> ADP + Nucleoside triphosphate (R00331, EC 2.7.4.6). Catalysed by nucleoside-diphosphate kinase: NT6N_01330.

Biotin biosynthesis, pimeloyl-ACP/CoA => biotin (module M00123, partly present):
1. Pimeloyl-[acyl-carrier protein] => 8-Amino-7-oxononanoate. Reaction R10124. No gene is listed for this step.
2. New starting compound: Pimeloyl-CoA => 8-Amino-7-oxononanoate. Reaction R03210. No gene is listed for this step.
3. 8-Amino-7-oxononanoate => 7,8-Diaminononanoate. S-Adenosyl-L-methionine + 8-Amino-7-oxononanoate <=> S-Adenosyl-4-methylthio-2-oxobutanoate + 7,8-Diaminononanoate (R03231, EC 2.6.1.62). Catalysed by adenosylmethionine---8-amino-7-oxononanoate aminotransferase: bioA (NT6N_32760).
4. 7,8-Diaminononanoate => Dethiobiotin. ATP + 7,8-Diaminononanoate + CO2 <=> ADP + Orthophosphate + Dethiobiotin (R03182, EC 6.3.3.3). Catalysed by dethiobiotin synthetase: bioD (NT6N_30780).
5. Dethiobiotin => Biotin. Dethiobiotin + Sulfur donor + 2 S-Adenosyl-L-methionine + 2 e- + 2 H+ <=> Biotin + 2 L-Methionine + 2 5'-Deoxyadenosine (R01078, EC 2.8.1.6). Catalysed by biotin synthase: bioB (NT6N_31140).

Further reactions:
- Uroporphyrinogen III => Precorrin 2. 2 S-Adenosyl-L-methionine + Uroporphyrinogen III <=> 2 S-Adenosyl-L-homocysteine + Precorrin 2 (R03194, EC 2.1.1.107). Catalysed by uroporphyrinogen III methyltransferase / synthase: NT6N_00780.
- Sirohydrochlorin => Cobalt-sirohydrochlorin. Sirohydrochlorin + Cobalt ion <=> Cobalt-sirohydrochlorin + 2 H+ (R05807, EC 4.99.1.3). Catalysed by sirohydrochlorin cobaltochelatase: NT6N_00860.
- 2-Methoxy-6-all-trans-polyprenyl-1,4-benzoquinol => 5-Methoxy-2-methyl-3-(all-trans-polyprenyl)benzene-1,4-diol. S-Adenosyl-L-methionine + 2-Methoxy-6-all-trans-polyprenyl-1,4-benzoquinol <=> S-Adenosyl-L-homocysteine + 5-Methoxy-2-methyl-3-(all-trans-polyprenyl)benzene-1,4-diol (R09737, EC 2.1.1.201). Catalysed by demethylmenaquinone methyltransferase / 2-methoxy-6-polyprenyl-1,4-benzoquinol methylase: menG.
- Cob(II)yrinate a,c diamide => Adenosyl cobyrinate a,c diamide. 2 ATP + 2 Cob(II)yrinate a,c diamide + [Reduced NADPH---hemoprotein reductase] <=> 2 Triphosphate + 2 Adenosyl cobyrinate a,c diamide + [Oxidized NADPH---hemoprotein reductase] (R12184, EC 2.5.1.17). Catalysed by cob(I)alamin adenosyltransferase: NT6N_10940.
- Glycine => Iminoglycine. Glycine + Oxygen <=> Iminoglycine + Hydrogen peroxide (R07463, EC 1.4.3.19). Catalysed by glycine oxidase: NT6N_34190.
- D-Fructose 6-phosphate => D-Mannose 6-phosphate. D-Mannose 6-phosphate <=> D-Fructose 6-phosphate (R00772, EC 5.3.1.8). Catalysed by mannose-6-phosphate isomerase: NT6N_08200.
- D-Mannose 1-phosphate => GDP-mannose. GTP + D-Mannose 1-phosphate <=> Diphosphate + GDP-mannose (R00885, EC 2.7.7.13). Catalysed by mannose-1-phosphate guanylyltransferase: rfbM (NT6N_32570).
- 3-Aminopropanal => beta-Alanine. 3-Aminopropanal + NAD+ + H2O <=> beta-Alanine + NADH + H+ (R00904, EC 1.2.1.3). Catalysed by aldehyde dehydrogenase (NAD+): NT6N_05340, NT6N_14570.
- 8-Amino-7-(carboxyamino)nonanoate => Dethiobiotin. 8-Amino-7-(carboxyamino)nonanoate + ATP <=> Dethiobiotin + ADP + Orthophosphate (R12934, EC 6.3.3.3). Catalysed by dethiobiotin synthetase: bioD.
- Chorismate => 4-Amino-4-deoxychorismate. Chorismate + L-Glutamine <=> 4-Amino-4-deoxychorismate + L-Glutamate (R01716, EC 2.6.1.85). Catalysed by para-aminobenzoate synthetase component I: pabB (NT6N_27480).
- Heme => Heme O. Heme + H2O + trans,trans-Farnesyl diphosphate <=> Heme O + Diphosphate (R07411, EC 2.5.1.141). Catalysed by heme o synthase: ctaB (NT6N_31780).
- Heme O => Heme A. Heme O + H2O + 2 Acceptor <=> Heme A + 2 Reduced acceptor (R07412, EC 1.17.99.9). Catalysed by heme a synthase: NT6N_00950.
- GTP => 7,8-Dihydroneopterin 3'-triphosphate. GTP + H2O <=> 7,8-Dihydroneopterin 3'-triphosphate + Formate (R00424, EC 3.5.4.16). Catalysed by GTP cyclohydrolase IB: NT6N_36640.
- 7,8-Dihydroneopterin 3'-triphosphate => 6-Pyruvoyltetrahydropterin. 7,8-Dihydroneopterin 3'-triphosphate <=> 6-Pyruvoyltetrahydropterin + Triphosphate (R04286, EC 4.2.3.12). Catalysed by 6-pyruvoyltetrahydropterin/6-carboxytetrahydropterin synthase: sscR (NT6N_37210).
- 4-Methyl-5-(2-phosphooxyethyl)thiazole + 4-Amino-5-hydroxymethyl-2-methylpyrimidine diphosphate => Thiamin monophosphate. 4-Amino-5-hydroxymethyl-2-methylpyrimidine diphosphate + 4-Methyl-5-(2-phosphooxyethyl)thiazole <=> Diphosphate + Thiamin monophosphate (R03223, EC 2.5.1.3). Catalysed by thiamine-phosphate pyrophosphorylase: thiE.
- NAD+ => NADP+. ATP + NAD+ <=> ADP + NADP+ (R00104, EC 2.7.1.23). Catalysed by NAD+ kinase: nadK (NT6N_10620).
- Dihydrofolate <=> Folate. Dihydrofolate + NAD+ <=> Folate + NADH + H+ (R02235, EC 1.5.1.3). Catalysed by dihydrofolate reductase: NT6N_35190.
- Folate => Tetrahydrofolate. Tetrahydrofolate + 2 NAD+ <=> Folate + 2 NADH + 2 H+ (R00937, EC 1.5.1.3). Catalysed by dihydrofolate reductase: NT6N_35190.
- Tetrahydrofolate <=> THF-L-glutamate. ATP + Tetrahydrofolate + L-Glutamate <=> ADP + Orthophosphate + THF-L-glutamate (R00942, EC 6.3.2.17). Catalysed by dihydrofolate synthase / folylpolyglutamate synthase: folC.
- Folate => Tetrahydrofolate. Tetrahydrofolate + 2 NADP+ <=> Folate + 2 NADPH + 2 H+ (R00940, EC 1.5.1.3). Catalysed by dihydrofolate reductase: NT6N_35190.
- Dihydrofolate <=> Folate. Dihydrofolate + NADP+ <=> Folate + NADPH + H+ (R02236, EC 1.5.1.3). Catalysed by dihydrofolate reductase: NT6N_35190.
- 4-Amino-5-hydroxymethyl-2-methylpyrimidine => 4-Amino-2-methyl-5-(phosphooxymethyl)pyrimidine. ATP + 4-Amino-5-hydroxymethyl-2-methylpyrimidine <=> ADP + 4-Amino-2-methyl-5-(phosphooxymethyl)pyrimidine (R03471, EC 2.7.1.49). Catalysed by hydroxymethylpyrimidine/phosphomethylpyrimidine kinase: NT6N_14440.
- Enzyme N6-(dihydrolipoyl)lysine <=> Enzyme N6-(lipoyl)lysine. Enzyme N6-(dihydrolipoyl)lysine + NAD+ <=> Enzyme N6-(lipoyl)lysine + NADH + H+ (R07618, EC 1.8.1.4). Catalysed by dihydrolipoyl dehydrogenase: NT6N_08010, lpdA2 (NT6N_31500).
- L-Methionine => S-Adenosyl-L-methionine. Orthophosphate + Diphosphate + S-Adenosyl-L-methionine <=> ATP + L-Methionine + H2O (R00177, EC 2.5.1.6). Catalysed by S-adenosylmethionine synthetase: metK (NT6N_40150).
- Cob(I)alamin => Cobamide coenzyme. ATP + Cob(I)alamin <=> Triphosphate + Cobamide coenzyme (R01492, EC 2.5.1.17). Catalysed by cob(I)alamin adenosyltransferase: NT6N_10940.
- L-Cysteine => [Enzyme]-S-sulfanylcysteine. [Enzyme]-cysteine + L-Cysteine <=> [Enzyme]-S-sulfanylcysteine + L-Alanine (R07460, EC 2.8.1.7). Catalysed by cysteine desulfurase: NT6N_17440.
- 7,8-Dihydrobiopterin => Tetrahydrobiopterin. Tetrahydrobiopterin + NADP+ <=> 7,8-Dihydrobiopterin + NADPH + H+ (R11765, EC 1.5.1.3). Catalysed by dihydrofolate reductase: NT6N_35190.
- THF-polyglutamate <=> THF-polyglutamate. ATP + THF-polyglutamate(n) + L-Glutamate <=> ADP + Orthophosphate + THF-polyglutamate(n+1) (R04241, EC 6.3.2.17). Catalysed by dihydrofolate synthase / folylpolyglutamate synthase: folC.

Modules complete in this genome:
- Tetrahydrofolate biosynthesis, GTP => THF (M00126)
- Pyrimidine ribonucleotide biosynthesis, UMP => UDP/UTP,CDP/CTP (M00052)
- C1-unit interconversion, prokaryotes (M00140)
- NAD biosynthesis, aspartate => quinolinate => NAD (M00115)
- Pantothenate biosynthesis, valine/L-aspartate => pantothenate (M00119)
- Coenzyme A biosynthesis, pantothenate => CoA (M00120)
- Heme biosynthesis, plants and bacteria, glutamate => heme (M00121)
- Lipoic acid biosynthesis, plants and bacteria, octanoyl-ACP => dihydrolipoyl-E2/H (M00881)
